One subsystem of filtered-Reactions.tbl (DriesClose/Validation-PaRMMoSaHN), a genome-scale metabolic model of an organism or community that the file does not name: 23 reactions and 5 genes.

1. 2,5-dioxopentanoate:NADP+ 5-oxidoreductase, EC 1.2.1.3, 1.1.1.70
   H2O + NADP + 2,5-Dioxopentanoate <-> 2 H+ + 2-Oxoglutarate + NADPH  (cytosol)
   Genes: BCPNCO_18690 or BCPNCO_19415

2. Acetaldehyde:NAD+ oxidoreductase, EC 1.2.1.3, 1.1.1.70
   H2O + NAD + Acetaldehyde -> 2 H+ + NADH + Acetate  (cytosol)
   Genes: BCPNCO_18690 or BCPNCO_19415

3. 3-aminopropanal:NAD+ oxidoreductase, EC 1.2.1.3, 1.1.1.70
   2 H+ + NADH + beta-Alanine <-> H2O + NAD + 3-Aminopropanal  (cytosol)
   Genes: BCPNCO_18690 or BCPNCO_19415

4. D-Glyceraldehyde:NAD+ oxidoreductase, EC 1.2.1.3, 1.1.1.70
   H2O + NAD + D-Glyceraldehyde -> 2 H+ + NADH + Glycerate  (cytosol)
   Genes: BCPNCO_18690 or BCPNCO_19415

5. 4-Aminobutyraldehyde:NAD+ oxidoreductase, EC 1.2.1.3, 1.1.1.70
   H2O + NADP + 4-Aminobutanal -> 2 H+ + NADPH + GABA  (cytosol)
   Genes: BCPNCO_18690 or BCPNCO_19415

6. 4-aminobutanal:NAD+ 1-oxidoreductase, EC 1.2.1.3, 1.1.1.70
   H2O + NAD + 4-Aminobutanal -> 2 H+ + NADH + GABA  (cytosol)
   Genes: BCPNCO_18690 or BCPNCO_19415

7. indole-3-ethanol:NADP+ oxidoreductase, EC 1.1.1.2
   NADP + Tryptophol <-> H+ + NADPH + Indoleacetaldehyde  (cytosol)
   Genes: BCPNCO_16855 or BCPNCO_16860 or BCPNCO_17335

8. Indole-3-acetaldehyde:NAD+ oxidoreductase, EC 1.2.1.3, 1.1.1.70
   H2O + NAD + Indoleacetaldehyde <-> 2 H+ + NADH + Indoleacetate  (cytosol)
   Genes: BCPNCO_18690 or BCPNCO_19415

9. 2-Propyn-1-al:NAD+ oxidoreductase, EC 1.2.1.3, 1.1.1.70
   H2O + NAD + 2-Propyn-1-al <-> 2 H+ + NADH + Propynoate  (cytosol)
   Genes: BCPNCO_18690 or BCPNCO_19415

10. D-Glucuronolactone:NAD+ oxidoreductase, EC 1.2.1.3, 1.1.1.70
   2 H2O + NAD + Glucurone -> 3 H+ + NADH + D-Glucarate  (cytosol)
   Genes: BCPNCO_18690 or BCPNCO_19415

11. 4-Trimethylammoniobutanal:NAD+ 1-oxidoreductase, EC 1.2.1.3, 1.1.1.70
   H2O + NAD + 4-Trimethylammoniobutanal <-> 2 H+ + NADH + gamma-butyrobetaine  (cytosol)
   Genes: BCPNCO_18690 or BCPNCO_19415

12. 3,4-Dihydroxyphenylacetaldehyde:NAD+ oxidoreductase, EC 1.2.1.3, 1.1.1.70
   H2O + NAD + Protocatechuatealdehyde <-> 2 H+ + NADH + Homoprotocatechuate  (cytosol)
   Genes: BCPNCO_18690 or BCPNCO_19415

13. (S)-Methylmalonate semialdehyde:NAD+ oxidoreductase, EC 1.2.1.3, 1.1.1.70
   H2O + NAD + 3-Oxo-2-methylpropanoate <-> 2 H+ + NADH + Methylmalonate  (cytosol)
   Genes: BCPNCO_18690 or BCPNCO_19415

14. Imidazole acetaldehyde:NAD+ oxidoreductase, EC 1.2.1.3, 1.1.1.70
   H2O + NAD + Imidazole acetaldehyde <-> 2 H+ + NADH + 4-Imidazoleacetate  (cytosol)
   Genes: BCPNCO_18690 or BCPNCO_19415

15. 3alpha,7alpha-Dihydroxy-5beta-cholestan-26-al:NAD+ oxidoreductase, EC 1.2.1.3, 1.1.1.70
   H2O + NAD + 3alpha,7alpha-Dihydroxy-5beta-cholestan-26-al <-> 2 H+ + NADH + 3alpha,7alpha-Dihydroxy-5beta-cholestanate  (cytosol)
   Genes: BCPNCO_18690 or BCPNCO_19415

16. 3,4-Dihydroxymandelaldehyde:NAD+ oxidoreductase, EC 1.2.1.3, 1.1.1.70
   H2O + NAD + 3,4-Dihydroxymandelaldehyde <-> 2 H+ + NADH + Dihydroxymandelic acid  (cytosol)
   Genes: BCPNCO_18690 or BCPNCO_19415

17. 3-Methoxy-4-hydroxyphenylglycolaldehyde:NAD+ oxidoreductase, EC 1.2.1.3, 1.1.1.70
   H2O + NAD + 3-Methoxy-4-hydroxyphenylglycolaldehyde <-> 2 H+ + NADH + Vanillylmandelic acid  (cytosol)
   Genes: BCPNCO_18690 or BCPNCO_19415

18. 5-Hydroxyindoleacetaldehyde:NAD+ oxidoreductase, EC 1.2.1.3, 1.1.1.70
   H2O + NAD + 5-Hydroxyindoleacetaldehyde <-> 2 H+ + NADH + 5-Hydroxyindoleacetate  (cytosol)
   Genes: BCPNCO_18690 or BCPNCO_19415

19. N4-Acetylaminobutanal:NAD+ oxidoreductase, EC 1.2.1.3, 1.1.1.70
   H2O + NAD + N4-Acetylaminobutanal <-> 2 H+ + NADH + 4-Acetamidobutanoate  (cytosol)
   Genes: BCPNCO_18690 or BCPNCO_19415

20. Chloroacetaldehyde:NAD+ oxidoreductase, EC 1.2.1.3, 1.1.1.70
   H2O + NAD + 2-Chloroethanal <-> 2 H+ + NADH + Chloroacetic acid  (cytosol)
   Genes: BCPNCO_18690 or BCPNCO_19415

21. Aldehyde:NAD+ oxidoreductase, EC 1.2.1.3, 1.1.1.70
   H2O + NAD + Perillaldehyde <-> 2 H+ + NADH + Perillic acid  (cytosol)
   Genes: BCPNCO_18690 or BCPNCO_19415

22. 1-octanal dehydrogenase (NAD+), EC 1.2.1.3, 1.1.1.70
   H2O + NAD + octanal <-> 2 H+ + NADH + octanoate  (cytosol)
   Genes: BCPNCO_18690 or BCPNCO_19415

23. 3-Butyn-1-al:NAD+ oxidoreductase, EC 1.2.1.3, 1.1.1.70
   H2O + NAD + 3-Butyn-1-al <-> 2 H+ + NADH + 3-Butynoate  (cytosol)
   Genes: BCPNCO_18690 or BCPNCO_19415

Genes: BCPNCO_18690, BCPNCO_19415, BCPNCO_16855, BCPNCO_16860, BCPNCO_17335

Subsystem: L-tryptophan degradation X (mammalian, via tryptamine)